AGORA2 Bacillus cereus AND1407: Ubiquinone and other terpenoid-quinone biosynthesis
Organism: Bacillus cereus AND1407
26 reactions and 16 genes.

1. Chorismate pyruvate lyase, EC 4.1.3.40
   chorismate → 4-hydroxybenzoate + Pyruvate  (cytosol)

2. Hydroxybenzoate octaprenyltransferase, EC 2.5.1.39
   4-hydroxybenzoate + all-trans-Octaprenyl diphosphate → 3-Octaprenyl-4-hydroxybenzoate + Diphosphate  (cytosol)

3. Octaprenyl-hydroxybenzoate decarboxylase, EC 4.1.1.-
   3-Octaprenyl-4-hydroxybenzoate + H+ → 2-Octaprenylphenol + CO2  (cytosol)

4. 2-Octaprenylphenol hydroxylase (anaerobic)
   2-Octaprenylphenol + 2 ATP + 3 H2O + NAD+ → 2-Octaprenyl-6-hydroxyphenol + 2 ADP + 3 H+ + NADH + 2 phosphate  (cytosol)

5. 2-octaprenyl-6-hydroxyphenol methylase, EC 2.1.1.222, 2.1.1.64
   2-Octaprenyl-6-hydroxyphenol + S-Adenosyl-L-methionine → 2-Octaprenyl-6-methoxyphenol + S-Adenosyl-L-homocysteine + H+  (cytosol)
   Genes: IC5_RS01770 or WP_000428848.1

6. 2-octaprenyl-6-methoxyphenol hydroxylase (anaerobic), EC 1.14.13.-
   2-Octaprenyl-6-methoxyphenol + 2 ATP + 3 H2O + NAD+ → 2-Octaprenyl-6-methoxy-1,4-benzoquinol + 2 ADP + 3 H+ + NADH + 2 phosphate  (cytosol)

7. 2-Octaprenyl-6-methoxy-benzoquinol methylase, EC 2.1.1.201
   2-Octaprenyl-6-methoxy-1,4-benzoquinol + S-Adenosyl-L-methionine → 2-Octaprenyl-3-methyl-6-methoxy- 1,4-benzoquinol + S-Adenosyl-L-homocysteine + H+  (cytosol)

8. 2-Octaprenyl-3-methyl-6-methoxy-1,4-benzoquinol hydroxylase (anaerobic), EC 1.14.13.-
   2-Octaprenyl-3-methyl-6-methoxy- 1,4-benzoquinol + 2 ATP + 3 H2O + NAD+ → 2-Octaprenyl-3-methyl-5-hydroxy-6-methoxy-1,4-benzoquinol + 2 ADP + 3 H+ + NADH + 2 phosphate  (cytosol)

9. 3-Dimethylubiquinonol 3-methyltransferase, EC 2.1.1.64
   2-Octaprenyl-3-methyl-5-hydroxy-6-methoxy-1,4-benzoquinol + S-Adenosyl-L-methionine → S-Adenosyl-L-homocysteine + H+ + Ubiquinol-8  (cytosol)

10. S-adenosylmethione,2-demthylmenaquinone methyltransferase (menaquinone 7)
   S-Adenosyl-L-homocysteine + Menaquinol 7 + NADP+ → 2-Demethylmenaquinone 7 + S-Adenosyl-L-methionine + NADPH  (cytosol)

11. 1,4-dihydroxy-2-naphthoate polyprenyltransferase, EC 2.5.1.74
   2-Demethylmenaquinone 7 + CO2 + NADH + Diphosphate → 1,4-Dihydroxy-2-naphthoate + all-trans-Heptaprenyl diphosphate + NAD+  (cytosol)

12. 1,4-dihydroxy-2-naphthoate octaprenyltransferase (EC 2.5.1.74)
   1,4-Dihydroxy-2-naphthoate + Phytyl diphosphate ⇌ CO2 + Demethylphylloquinone + H+ + Diphosphate  (cytosol)
   Genes: WP_000425738.1

13. 2-heptaprenyl-1,4-naphthoquinone methyltransferase (EC 2.1.1.163), EC 2.1.1.-
   S-Adenosyl-L-methionine + Demethylphylloquinone ⇌ S-Adenosyl-L-homocysteine + H+ + phylloquinone  (cytosol)
   Genes: (IC5_RS19500 or IC5_RS25665) or (WP_000428848.1 or IC5_RS01770)

14. 1,4-dihydroxy-2-naphthoate octaprenyltransferase
   1,4-Dihydroxy-2-naphthoate + all-trans-Octaprenyl diphosphate → 2-Demethylmenaquinone 8 + CO2 + H+ + Diphosphate  (cytosol)
   Genes: 1053166.3.2277.peg

15. S-adenosylmethione:2-demthylmenaquinone methyltransferase (menaquinone 8)
   2-Demethylmenaquinone 8 + S-Adenosyl-L-methionine → S-Adenosyl-L-homocysteine + H+ + Menaquinone 8  (cytosol)
   Genes: IC5_RS19500 or IC5_RS25665

16. 1,4-dihydroxy-2-naphthoate octaprenyltransferase, EC 2.5.1.74
   1,4-Dihydroxy-2-naphthoate + H+ + all-trans-Octaprenyl diphosphate → 2-Demethylmenaquinol 8 + CO2 + Diphosphate  (cytosol)
   Genes: WP_000425738.1

17. S-adenosylmethione:2-demthylmenaquinole methyltransferase (menaquinone 8), EC 2.1.1.163
   2-Demethylmenaquinol 8 + S-Adenosyl-L-methionine → S-Adenosyl-L-homocysteine + H+ + Menaquinol 8  (cytosol)

18. 2 succinyl 6 hydroxy 2 4 cyclohexadiene 1 carboxylate synthase, EC 4.2.99.20, 2.2.1.9
   2-Oxoglutarate + H+ + Isochorismate ⇌ 2-Succinyl-6-hydroxy-2,4-cyclohexadiene-1-carboxylate + CO2 + Pyruvate  (cytosol)

19. O-succinylbenzoate-CoA synthase, EC 4.2.1.-
   2-Succinyl-6-hydroxy-2,4-cyclohexadiene-1-carboxylate → H2O + o-Succinylbenzoate  (cytosol)
   Genes: 1053166.3.2283.peg

20. o-succinylbenzoate-CoA ligase, EC 6.2.1.26
   ATP + CoA + o-Succinylbenzoate → AMP + Diphosphate + O-Succinylbenzoyl-CoA  (cytosol)
   Genes: 1053166.3.2282.peg

21. 1,4-dihydroxy-2-naphthoyl-CoA synthase
   H+ + O-Succinylbenzoyl-CoA → 1,4-Dihydroxy-2-naphthoyl-CoA + H2O  (cytosol)
   Genes: IC5_RS11250 or (WP_000775430.1 or IC5_RS07500)

22. 1,4-dihydroxy-2-naphthoyl-CoA hydrolase
   1,4-Dihydroxy-2-naphthoyl-CoA + H2O → CoA + 1,4-Dihydroxy-2-naphthoate + H+  (cytosol)
   Genes: 1053166.3.4633.peg

23. naphthoate synthase, EC 4.1.3.36
   O-Succinylbenzoyl-CoA → CoA + 1,4-Dihydroxy-2-naphthoate  (cytosol)
   Genes: 1053166.3.2281.peg

24. isochorismate synthase, EC 5.4.99.6
   chorismate ⇌ Isochorismate  (cytosol)
   Genes: 1053166.3.2278.peg

25. 2-succinyl-5-enolpyruvyl-6-hydroxy-3-cyclohexene-1-carboxylic-acid synthase, EC 2.2.1.9
   2-Oxoglutarate + H+ + Isochorismate → 2-Succinyl-5-enolpyruvyl-6-hydroxy-3-cyclohexene-1-carboxylate + CO2  (cytosol)
   Genes: 1053166.3.2279.peg

26. 2-succinyl-6-hydroxy-2,4-cyclohexadiene-1-carboxylate synthase, EC 4.2.99.20
   2-Succinyl-5-enolpyruvyl-6-hydroxy-3-cyclohexene-1-carboxylate → 2-Succinyl-6-hydroxy-2,4-cyclohexadiene-1-carboxylate + Pyruvate  (cytosol)
   Genes: 1053166.3.2280.peg

Genes: IC5_RS19500, IC5_RS25665, WP_000425738.1, 1053166.3.2277.peg, IC5_RS11250, WP_000775430.1, IC5_RS07500, 1053166.3.2278.peg, 1053166.3.4633.peg, 1053166.3.2281.peg, IC5_RS01770, WP_000428848.1, 1053166.3.2279.peg, 1053166.3.2280.peg, 1053166.3.2282.peg, 1053166.3.2283.peg